Nitrogen metabolism in Flavonifractor sp. An82
Subsystem of 1965660.0 (lanl/friendlyNets), a genome-scale metabolic model of Flavonifractor sp. An82. It holds 5 reactions and 2 genes.
The model file names no subsystems; reactions are grouped by the subsystem or pathway that their identifiers have in BiGG, VMH, KEGG or MetaCyc, so a group may be only a fragment of its pathway.

1. ammonium-hydroxide:NADP+ oxidoreductase (rxn00568_c0), EC 1.6.6.-, 1.7.1.15, 1.7.1.4
   Nitrite + 3 NADH + 5 H+ -> 2 H2O + 3 NAD + NH3  (cytosol)
   Genes: WP_087336317.1

2. ammonia:NAD+ oxidoreductase (rxn00109_c0), EC 1.7.1.10, 1.7.99.1
   H2O + NAD + NH3 <-> Hydroxylamine + NADH + 2 H+  (cytosol)
   Genes: WP_087334742.1

3. Nitrite reductase (NAD(P)H) (rxn00569_c0), EC 1.7.1.4
   3 NADPH + 5 H+ + Nitrite -> 2 H2O + 3 NADP + NH3  (cytosol)
   Genes: WP_087336317.1

4. carbamate hydro-lyase (rxn05064_c0), EC 3.5.1.110, 4.2.1.104
   Carbamate + 2 H+ -> CO2 + NH3  (cytosol)

5. ammonia:ferricytochrome-c oxidoreductase (rxn03978_c0), EC 1.7.2.2
   6 Cytochrome c2+ + 8 H+ + Nitrite -> 6 Cytochrome c3+ + 2 H2O + NH3  (cytosol)